A KEGG organism pathway
Organism: Klebsiella pneumoniae subsp. pneumoniae 1084 (serotype K1) (Prokaryotes > Bacteria > Enterobacteria > Klebsiella)
Genes are placed on KEGG's reference pathway by orthology. The organism may not use every step.

Reaction sequence 1
1) Acetyl-[acyl-carrier protein] + Malonyl-[acyl-carrier protein] => Acetoacetyl-[acp]. Acetyl-[acyl-carrier protein] + Malonyl-[acyl-carrier protein] <=> Acetoacetyl-[acp] + CO2 + Acyl-carrier protein (R04355, EC 2.3.1.179, 2.3.1.41). Catalysed by 3-oxoacyl-[acyl-carrier-protein] synthase I: A79E_1387; 3-oxoacyl-[acyl-carrier-protein] synthase II: A79E_3137, A79E_2457.
2) Acetoacetyl-[acp] <=> (3R)-3-Hydroxybutanoyl-[acyl-carrier protein]. (3R)-3-Hydroxybutanoyl-[acyl-carrier protein] + NADP+ <=> Acetoacetyl-[acp] + NADPH + H+ (R04533, EC 1.1.1.100). Catalysed by 3-oxoacyl-[acyl-carrier protein] reductase: A79E_3139, A79E_4026, A79E_2527, A79E_3620.
3) (3R)-3-Hydroxybutanoyl-[acyl-carrier protein] <=> But-2-enoyl-[acyl-carrier protein]. (3R)-3-Hydroxybutanoyl-[acyl-carrier protein] <=> But-2-enoyl-[acyl-carrier protein] + H2O (R04428, EC 4.2.1.59). Catalysed by 3-hydroxyacyl-[acyl-carrier protein] dehydratase / trans-2-decenoyl-[acyl-carrier protein] isomerase: A79E_3259; 3-hydroxyacyl-[acyl-carrier-protein] dehydratase: A79E_4097.
4) But-2-enoyl-[acyl-carrier protein] <=> Butyryl-[acp]. Butyryl-[acp] + NAD+ <=> But-2-enoyl-[acyl-carrier protein] + NADH + H+ (R04429, EC 1.3.1.9). Catalysed by enoyl-[acyl-carrier protein] reductase I: A79E_2895. Alternatively: Butyryl-[acp] + NADP+ <=> But-2-enoyl-[acyl-carrier protein] + NADPH + H+ (R04430, EC 1.3.1.10). Catalysed by enoyl-[acyl-carrier protein] reductase I: A79E_2895.
5) Butyryl-[acp] + Malonyl-[acyl-carrier protein] => 3-Oxohexanoyl-[acp]. Butyryl-[acp] + Malonyl-[acyl-carrier protein] <=> 3-Oxohexanoyl-[acp] + CO2 + Acyl-carrier protein (R04952, EC 2.3.1.179, 2.3.1.41). Catalysed by 3-oxoacyl-[acyl-carrier-protein] synthase I: A79E_1387; 3-oxoacyl-[acyl-carrier-protein] synthase II: A79E_3137, A79E_2457.
6) 3-Oxohexanoyl-[acp] <=> (3R)-3-Hydroxyhexanoyl-[acyl-carrier protein]. (3R)-3-Hydroxyhexanoyl-[acyl-carrier protein] + NADP+ <=> 3-Oxohexanoyl-[acp] + NADPH + H+ (R04953, EC 1.1.1.100). Catalysed by 3-oxoacyl-[acyl-carrier protein] reductase: A79E_3139, A79E_4026, A79E_2527, A79E_3620.
7) (3R)-3-Hydroxyhexanoyl-[acyl-carrier protein] <=> trans-Hex-2-enoyl-[acp]. (3R)-3-Hydroxyhexanoyl-[acyl-carrier protein] <=> trans-Hex-2-enoyl-[acp] + H2O (R04954, EC 4.2.1.59). Catalysed by 3-hydroxyacyl-[acyl-carrier protein] dehydratase / trans-2-decenoyl-[acyl-carrier protein] isomerase: A79E_3259; 3-hydroxyacyl-[acyl-carrier-protein] dehydratase: A79E_4097.
8) trans-Hex-2-enoyl-[acp] <=> Hexanoyl-[acp]. Hexanoyl-[acp] + NAD+ <=> trans-Hex-2-enoyl-[acp] + NADH + H+ (R04955, EC 1.3.1.9). Catalysed by enoyl-[acyl-carrier protein] reductase I: A79E_2895. Alternatively: Hexanoyl-[acp] + NADP+ <=> trans-Hex-2-enoyl-[acp] + NADPH + H+ (R04956, EC 1.3.1.10). Catalysed by enoyl-[acyl-carrier protein] reductase I: A79E_2895.
9) Hexanoyl-[acp] + Malonyl-[acyl-carrier protein] => 3-Oxooctanoyl-[acp]. Hexanoyl-[acp] + Malonyl-[acyl-carrier protein] <=> 3-Oxooctanoyl-[acp] + CO2 + Acyl-carrier protein (R04957, EC 2.3.1.179, 2.3.1.41). Catalysed by 3-oxoacyl-[acyl-carrier-protein] synthase I: A79E_1387; 3-oxoacyl-[acyl-carrier-protein] synthase II: A79E_3137, A79E_2457.
10) 3-Oxooctanoyl-[acp] <=> (3R)-3-Hydroxyoctanoyl-[acyl-carrier protein]. (3R)-3-Hydroxyoctanoyl-[acyl-carrier protein] + NADP+ <=> 3-Oxooctanoyl-[acp] + NADPH + H+ (R04536, EC 1.1.1.100). Catalysed by 3-oxoacyl-[acyl-carrier protein] reductase: A79E_3139, A79E_4026, A79E_2527, A79E_3620.
11) (3R)-3-Hydroxyoctanoyl-[acyl-carrier protein] <=> trans-Oct-2-enoyl-[acp]. (3R)-3-Hydroxyoctanoyl-[acyl-carrier protein] <=> trans-Oct-2-enoyl-[acp] + H2O (R04537, EC 4.2.1.59). Catalysed by 3-hydroxyacyl-[acyl-carrier protein] dehydratase / trans-2-decenoyl-[acyl-carrier protein] isomerase: A79E_3259; 3-hydroxyacyl-[acyl-carrier-protein] dehydratase: A79E_4097.
12) trans-Oct-2-enoyl-[acp] <=> Octanoyl-[acp]. Octanoyl-[acp] + NAD+ <=> trans-Oct-2-enoyl-[acp] + NADH + H+ (R04958, EC 1.3.1.9). Catalysed by enoyl-[acyl-carrier protein] reductase I: A79E_2895. Alternatively: Octanoyl-[acp] + NADP+ <=> trans-Oct-2-enoyl-[acp] + NADPH + H+ (R04959, EC 1.3.1.10). Catalysed by enoyl-[acyl-carrier protein] reductase I: A79E_2895.
13) Octanoyl-[acp] + Malonyl-[acyl-carrier protein] => 3-Oxodecanoyl-[acp]. Octanoyl-[acp] + Malonyl-[acyl-carrier protein] <=> 3-Oxodecanoyl-[acp] + CO2 + Acyl-carrier protein (R04960, EC 2.3.1.179, 2.3.1.41). Catalysed by 3-oxoacyl-[acyl-carrier-protein] synthase I: A79E_1387; 3-oxoacyl-[acyl-carrier-protein] synthase II: A79E_3137, A79E_2457.
14) 3-Oxodecanoyl-[acp] <=> (3R)-3-Hydroxydecanoyl-[acyl-carrier protein]. (3R)-3-Hydroxydecanoyl-[acyl-carrier protein] + NADP+ <=> 3-Oxodecanoyl-[acp] + NADPH (R04534, EC 1.1.1.100). Catalysed by 3-oxoacyl-[acyl-carrier protein] reductase: A79E_3139, A79E_4026, A79E_2527, A79E_3620.
15) (3R)-3-Hydroxydecanoyl-[acyl-carrier protein] <=> trans-Dec-2-enoyl-[acp]. (3R)-3-Hydroxydecanoyl-[acyl-carrier protein] <=> trans-Dec-2-enoyl-[acp] + H2O (R04535, EC 4.2.1.59). Catalysed by 3-hydroxyacyl-[acyl-carrier protein] dehydratase / trans-2-decenoyl-[acyl-carrier protein] isomerase: A79E_3259; 3-hydroxyacyl-[acyl-carrier-protein] dehydratase: A79E_4097.
16) trans-Dec-2-enoyl-[acp] <=> Decanoyl-[acp]. Decanoyl-[acp] + NAD+ <=> trans-Dec-2-enoyl-[acp] + NADH + H+ (R04961, EC 1.3.1.9). Catalysed by enoyl-[acyl-carrier protein] reductase I: A79E_2895. Alternatively: Decanoyl-[acp] + NADP+ <=> trans-Dec-2-enoyl-[acp] + NADPH + H+ (R04962, EC 1.3.1.10). Catalysed by enoyl-[acyl-carrier protein] reductase I: A79E_2895.
17) Decanoyl-[acp] + Malonyl-[acyl-carrier protein] => 3-Oxododecanoyl-[acp]. Decanoyl-[acp] + Malonyl-[acyl-carrier protein] <=> 3-Oxododecanoyl-[acp] + CO2 + Acyl-carrier protein (R04963, EC 2.3.1.179, 2.3.1.41). Catalysed by 3-oxoacyl-[acyl-carrier-protein] synthase I: A79E_1387; 3-oxoacyl-[acyl-carrier-protein] synthase II: A79E_3137, A79E_2457.
18) 3-Oxododecanoyl-[acp] <=> (3R)-3-Hydroxydodecanoyl-[acyl-carrier protein]. (3R)-3-Hydroxydodecanoyl-[acyl-carrier protein] + NADP+ <=> 3-Oxododecanoyl-[acp] + NADPH + H+ (R04964, EC 1.1.1.100). Catalysed by 3-oxoacyl-[acyl-carrier protein] reductase: A79E_3139, A79E_4026, A79E_2527, A79E_3620.
19) (3R)-3-Hydroxydodecanoyl-[acyl-carrier protein] <=> trans-Dodec-2-enoyl-[acp]. (3R)-3-Hydroxydodecanoyl-[acyl-carrier protein] <=> trans-Dodec-2-enoyl-[acp] + H2O (R04965, EC 4.2.1.59). Catalysed by 3-hydroxyacyl-[acyl-carrier protein] dehydratase / trans-2-decenoyl-[acyl-carrier protein] isomerase: A79E_3259; 3-hydroxyacyl-[acyl-carrier-protein] dehydratase: A79E_4097.
20) trans-Dodec-2-enoyl-[acp] <=> Dodecanoyl-[acyl-carrier protein]. Dodecanoyl-[acyl-carrier protein] + NAD+ <=> trans-Dodec-2-enoyl-[acp] + NADH + H+ (R04724, EC 1.3.1.9). Catalysed by enoyl-[acyl-carrier protein] reductase I: A79E_2895. Alternatively: Dodecanoyl-[acyl-carrier protein] + NADP+ <=> trans-Dodec-2-enoyl-[acp] + NADPH + H+ (R04725, EC 1.3.1.10). Catalysed by enoyl-[acyl-carrier protein] reductase I: A79E_2895.
21) Dodecanoyl-[acyl-carrier protein] + Malonyl-[acyl-carrier protein] => 3-Oxotetradecanoyl-[acp]. Dodecanoyl-[acyl-carrier protein] + Malonyl-[acyl-carrier protein] <=> 3-Oxotetradecanoyl-[acp] + CO2 + Acyl-carrier protein (R04726, EC 2.3.1.179, 2.3.1.41). Catalysed by 3-oxoacyl-[acyl-carrier-protein] synthase I: A79E_1387; 3-oxoacyl-[acyl-carrier-protein] synthase II: A79E_3137, A79E_2457.
22) 3-Oxotetradecanoyl-[acp] <=> (3R)-3-Hydroxytetradecanoyl-[acyl-carrier protein]. (3R)-3-Hydroxytetradecanoyl-[acyl-carrier protein] + NADP+ <=> 3-Oxotetradecanoyl-[acp] + NADPH + H+ (R04566, EC 1.1.1.100). Catalysed by 3-oxoacyl-[acyl-carrier protein] reductase: A79E_3139, A79E_4026, A79E_2527, A79E_3620.
23) (3R)-3-Hydroxytetradecanoyl-[acyl-carrier protein] <=> trans-Tetradec-2-enoyl-[acp]. (3R)-3-Hydroxytetradecanoyl-[acyl-carrier protein] <=> trans-Tetradec-2-enoyl-[acp] + H2O (R04568, EC 4.2.1.59). Catalysed by 3-hydroxyacyl-[acyl-carrier protein] dehydratase / trans-2-decenoyl-[acyl-carrier protein] isomerase: A79E_3259; 3-hydroxyacyl-[acyl-carrier-protein] dehydratase: A79E_4097.
24) trans-Tetradec-2-enoyl-[acp] <=> Tetradecanoyl-[acp]. Tetradecanoyl-[acp] + NAD+ <=> trans-Tetradec-2-enoyl-[acp] + NADH + H+ (R04966, EC 1.3.1.9). Catalysed by enoyl-[acyl-carrier protein] reductase I: A79E_2895. Alternatively: Tetradecanoyl-[acp] + NADP+ <=> trans-Tetradec-2-enoyl-[acp] + NADPH + H+ (R04967, EC 1.3.1.10). Catalysed by enoyl-[acyl-carrier protein] reductase I: A79E_2895.
25) Tetradecanoyl-[acp] + Malonyl-[acyl-carrier protein] => 3-Oxohexadecanoyl-[acp]. Tetradecanoyl-[acp] + Malonyl-[acyl-carrier protein] <=> 3-Oxohexadecanoyl-[acp] + CO2 + Acyl-carrier protein (R04968, EC 2.3.1.179, 2.3.1.41). Catalysed by 3-oxoacyl-[acyl-carrier-protein] synthase I: A79E_1387; 3-oxoacyl-[acyl-carrier-protein] synthase II: A79E_3137, A79E_2457.
26) 3-Oxohexadecanoyl-[acp] <=> (3R)-3-Hydroxypalmitoyl-[acyl-carrier protein]. (3R)-3-Hydroxypalmitoyl-[acyl-carrier protein] + NADP+ <=> 3-Oxohexadecanoyl-[acp] + NADPH + H+ (R04543, EC 1.1.1.100). Catalysed by 3-oxoacyl-[acyl-carrier protein] reductase: A79E_3139, A79E_4026, A79E_2527, A79E_3620.
27) (3R)-3-Hydroxypalmitoyl-[acyl-carrier protein] <=> trans-Hexadec-2-enoyl-[acp]. (3R)-3-Hydroxypalmitoyl-[acyl-carrier protein] <=> trans-Hexadec-2-enoyl-[acp] + H2O (R04544, EC 4.2.1.59). Catalysed by 3-hydroxyacyl-[acyl-carrier protein] dehydratase / trans-2-decenoyl-[acyl-carrier protein] isomerase: A79E_3259; 3-hydroxyacyl-[acyl-carrier-protein] dehydratase: A79E_4097.
28) trans-Hexadec-2-enoyl-[acp] <=> Hexadecanoyl-[acp]. Hexadecanoyl-[acp] + NAD+ <=> trans-Hexadec-2-enoyl-[acp] + NADH + H+ (R04969, EC 1.3.1.9). Catalysed by enoyl-[acyl-carrier protein] reductase I: A79E_2895. Alternatively: Hexadecanoyl-[acp] + NADP+ <=> trans-Hexadec-2-enoyl-[acp] + NADPH + H+ (R04970, EC 1.3.1.10). Catalysed by enoyl-[acyl-carrier protein] reductase I: A79E_2895.

Reaction sequence 2 (genes listed for only part of it)
1) Acetyl-CoA <=> Malonyl-CoA. ATP + Acetyl-CoA + HCO3- <=> ADP + Orthophosphate + Malonyl-CoA (R00742, EC 6.4.1.2). Catalysed by acetyl-CoA carboxylase, biotin carboxylase subunit: A79E_0447; acetyl-CoA carboxylase carboxyl transferase subunit alpha: A79E_4092; acetyl-CoA carboxylase carboxyl transferase subunit beta: A79E_1394; acetyl-CoA carboxylase biotin carboxyl carrier protein: A79E_0448.
2) Malonyl-CoA => Malonyl-[acyl-carrier protein]. Malonyl-CoA + Acyl-carrier protein <=> CoA + Malonyl-[acyl-carrier protein] (R01626, EC 2.3.1.39). Catalysed by [acyl-carrier-protein] S-malonyltransferase: A79E_3140.
3) From the substrate of step 1: Acetyl-CoA => Acetyl-[acyl-carrier protein]. Reaction R01624. No gene is listed for this step.
4) Acetyl-[acyl-carrier protein] + Malonyl-[acyl-carrier protein] => Acetoacetyl-[acp]. Reaction R04355 (A79E_1387, A79E_3137, A79E_2457), as in step 1 of reaction sequence 1.
Alternative to steps 3-4: Acetyl-CoA + Malonyl-[acyl-carrier protein] => Acetoacetyl-[acp]. Acetyl-CoA + Malonyl-[acyl-carrier protein] <=> Acetoacetyl-[acp] + CoA + CO2 (R10707, EC 2.3.1.180). Catalysed by 3-oxoacyl-[acyl-carrier-protein] synthase III: A79E_3141.

Further reactions
Hexadecanoic acid => Palmitoyl-CoA. ATP + Hexadecanoic acid + CoA <=> AMP + Palmitoyl-CoA + Diphosphate (R01280, EC 6.2.1.3). Catalysed by long-chain-fatty-acid---CoA ligase: A79E_1911.
Acyl-[acyl-carrier protein] + Malonyl-[acyl-carrier protein] => 3-Oxoacyl-[acyl-carrier protein]. Acyl-[acyl-carrier protein] + Malonyl-[acyl-carrier protein] <=> 3-Oxoacyl-[acyl-carrier protein] + CO2 + Acyl-carrier protein (R02768, EC 2.3.1.179, 2.3.1.41). Catalysed by 3-oxoacyl-[acyl-carrier-protein] synthase I: A79E_1387; 3-oxoacyl-[acyl-carrier-protein] synthase II: A79E_3137, A79E_2457.
3-Oxoacyl-[acyl-carrier protein] <=> (3R)-3-Hydroxyacyl-[acyl-carrier protein]. (3R)-3-Hydroxyacyl-[acyl-carrier protein] + NADP+ <=> 3-Oxoacyl-[acyl-carrier protein] + NADPH + H+ (R02767, EC 1.1.1.100). Catalysed by 3-oxoacyl-[acyl-carrier protein] reductase: A79E_3139, A79E_4026, A79E_2527, A79E_3620.
(3R)-3-Hydroxyacyl-[acyl-carrier protein] <=> trans-2,3-Dehydroacyl-[acyl-carrier protein]. (3R)-3-Hydroxyacyl-[acyl-carrier protein] <=> trans-2,3-Dehydroacyl-[acyl-carrier protein] + H2O (R10208, EC 4.2.1.59). Catalysed by 3-hydroxyacyl-[acyl-carrier protein] dehydratase / trans-2-decenoyl-[acyl-carrier protein] isomerase: A79E_3259; 3-hydroxyacyl-[acyl-carrier-protein] dehydratase: A79E_4097.
trans-2,3-Dehydroacyl-[acyl-carrier protein] <=> Acyl-[acyl-carrier protein]. Acyl-[acyl-carrier protein] + NAD+ <=> trans-2,3-Dehydroacyl-[acyl-carrier protein] + NADH + H+ (R01403, EC 1.3.1.9). Catalysed by enoyl-[acyl-carrier protein] reductase I: A79E_2895.
trans-2,3-Dehydroacyl-[acyl-carrier protein] <=> Acyl-[acyl-carrier protein]. Acyl-[acyl-carrier protein] + NADP+ <=> trans-2,3-Dehydroacyl-[acyl-carrier protein] + NADPH + H+ (R01404, EC 1.3.1.10). Catalysed by enoyl-[acyl-carrier protein] reductase I: A79E_2895.
Hexadecanoyl-[acp] + Malonyl-[acyl-carrier protein] => 3-Oxostearoyl-[acp]. Hexadecanoyl-[acp] + Malonyl-[acyl-carrier protein] <=> 3-Oxostearoyl-[acp] + Acyl-carrier protein + CO2 (R07762, EC 2.3.1.179, 2.3.1.41). Catalysed by 3-oxoacyl-[acyl-carrier-protein] synthase I: A79E_1387; 3-oxoacyl-[acyl-carrier-protein] synthase II: A79E_3137, A79E_2457.
3-Oxostearoyl-[acp] <=> (3R)-3-Hydroxyoctadecanoyl-[acyl-carrier protein]. 3-Oxostearoyl-[acp] + NADPH + H+ <=> (3R)-3-Hydroxyoctadecanoyl-[acyl-carrier protein] + NADP+ (R07763, EC 1.1.1.100). Catalysed by 3-oxoacyl-[acyl-carrier protein] reductase: A79E_3139, A79E_4026, A79E_2527, A79E_3620.
(3R)-3-Hydroxyoctadecanoyl-[acyl-carrier protein] <=> (2E)-Octadecenoyl-[acp]. (3R)-3-Hydroxyoctadecanoyl-[acyl-carrier protein] <=> (2E)-Octadecenoyl-[acp] + H2O (R07764, EC 2.3.1.-, 4.2.1.-). Catalysed by 3-hydroxyacyl-[acyl-carrier-protein] dehydratase: A79E_4097.
(2E)-Octadecenoyl-[acp] <=> Octadecanoyl-[acyl-carrier protein]. (2E)-Octadecenoyl-[acp] + NADH + H+ <=> Octadecanoyl-[acyl-carrier protein] + NAD+ (R07765, EC 1.3.1.9). Catalysed by enoyl-[acyl-carrier protein] reductase I: A79E_2895.
trans-Dec-2-enoyl-[acp] <=> cis-Dec-3-enoyl-[acp] (R07639, EC 5.3.3.14). Catalysed by 3-hydroxyacyl-[acyl-carrier protein] dehydratase / trans-2-decenoyl-[acyl-carrier protein] isomerase: A79E_3259.
Long-chain fatty acid => Long-chain acyl-CoA. ATP + Long-chain fatty acid + CoA <=> AMP + Diphosphate + Long-chain acyl-CoA (R00390, EC 6.2.1.3). Catalysed by long-chain-fatty-acid---CoA ligase: A79E_1911.

Other genes on the map
A79E_3138: Acyl carrier protein [K02078]

This pathway is Fatty acid biosynthesis - Klebsiella pneumoniae subsp. pneumoniae 1084 (serotype K1).
KEGG pathway kpp00061
Class: Metabolism > Lipid metabolism

Modules complete in this genome
beta-Oxidation, acyl-CoA synthesis (M00086)
Fatty acid biosynthesis, initiation (M00082)
Fatty acid biosynthesis, elongation (M00083)
